acetate conversion to acetyl-CoA in an organism or community that the file does not name
Subsystem of R_intestinalis_L182 (cumbof/muODE), a genome-scale metabolic model of an organism or community that the file does not name. It holds 3 reactions.

1. Acetate:CoA ligase (AMP-forming) (rxn00175_c0), EC 6.2.1.1
   ATP + CoA + Acetate -> PPi + H+ + AMP + Acetyl-CoA  (cytosol)

2. ATP:acetate adenylyltransferase (rxn00226_c0), EC 6.2.1.1
   ATP + Acetate -> PPi + Acetyl adenylate  (cytosol)

3. acetyl adenylate:CoA acetyltransferase (rxn00176_c0), EC 6.2.1.1
   CoA + Acetyl adenylate -> H+ + AMP + Acetyl-CoA  (cytosol)